119602.564 (emmamglass/PATHGENN): Riboflavin metabolism
Organism: Streptococcus dysgalactiae subsp. equisimilis
6 reactions and 13 genes.
The model file names no subsystems; reactions are grouped by the subsystem or pathway that their identifiers have in BiGG, VMH, KEGG or MetaCyc, so a group may be only a fragment of its pathway.
Gene identifiers with a prefix, such as ocn:CUC15_14390, appear to be sequence matches in KEGG and can belong to other species.

- 5-Amino-6--5-phosphoribitylaminouracil + H2O → Phosphate + 4--1-D-Ribitylamino-5-aminouracil in the cytosol. 5-amino-6-(5-phosphoribitylamino)uracil phosphatase (EC 3.1.3.-, 3.1.3.104), encoded by ocn:CUC15_14390 or erm:EYR00_04730 or bthv:CQJ30_07105 or sds:SDEG_1805 or oih:OB2536 or vpn:A21D_00197 or bmet:BMMGA3_09445 or blh:BaLi_c38460.
- 2,5-Diamino-6-(5'-phosphoribosylamino)-4-pyrimidineone + H2O + H+ → 5-Amino-6--5-phosphoribosylaminouracil + NH3 in the cytosol. 2,5-Diamino-6-hydroxy-4-(5-phosphoribosylamino)-pyrimidine 2-aminohydrolase (EC 3.5.4.26), encoded by kpl:KPaMU14_06835.
- NADP + 5-Amino-6--5-phosphoribitylaminouracil ⇌ NADPH + H+ + 5-Amino-6--5-phosphoribosylaminouracil in the cytosol. 5-Amino-6-(5-Phosphoribitylamino)Uracil:Nadp+ 1'-Oxidoreductase (EC 1.1.1.193), encoded by kpl:KPaMU14_06835.
- H2O + FMN → Phosphate + H+ + Riboflavin in the cytosol. Fmn Hydrolase (EC 3.1.3.-, 3.1.3.102, 3.1.3.2), encoded by erm:EYR00_04730 or sdg:SDE12394_06605.
- ATP + Riboflavin ⇌ ADP + FMN in the cytosol. ATP:riboflavin 5'-phosphotransferase (EC 2.7.1.26), encoded by fsa:C5Q98_01020 or sds:SDEG_1067 or sbr:SY1_23010.
- ATP + FMN → PPi + FAD in the cytosol. ATP:FMN adenylyltransferase (EC 2.7.7.2), encoded by fsa:C5Q98_01020 or sds:SDEG_1067 or sbr:SY1_23010.

Genes: ocn:CUC15_14390, erm:EYR00_04730, bthv:CQJ30_07105, sds:SDEG_1805, oih:OB2536, vpn:A21D_00197, bmet:BMMGA3_09445, blh:BaLi_c38460, sdg:SDE12394_06605, kpl:KPaMU14_06835, fsa:C5Q98_01020, sds:SDEG_1067, sbr:SY1_23010